One subsystem of Jerby2010_Liver_Metabolism (synthetichealth/synthea), a genome-scale metabolic model of Homo sapiens: 10 reactions and 16 genes.

- Cys-Gly + H2O → L-Cysteine + Glycine in the cytoplasm. alanyl aminopeptidase (cys-gly) (EC 3.4.11.1, 3.4.11.2, 3.4.11.23), encoded by ANPEP.
- ATP + L-Cysteine + L-Glutamate → ADP + gamma-L-Glutamyl-L-cysteine + H+ + Phosphate in the cytoplasm. gamma-glutamylcysteine synthetase (EC 6.3.2.2), encoded by (GCLC) and (GCLM).
- ATP + gamma-L-Glutamyl-L-cysteine + Glycine → ADP + Reduced glutathione + H+ + Phosphate in the cytoplasm. glutathione synthetase (EC 6.3.2.3), encoded by GSS.
- 2 Reduced glutathione + Hydrogen peroxide ⇌ Oxidized glutathione + 2 H2O in the cytoplasm. glutathione peridoxase, encoded by (PRDX2) or (PRDX1) or (GPX2) or (GPX1) or (PRDX1) or (GPX1) or (PRDX1) or (PRDX2) or (GPX4) or (PRDX2).
- L-Alanine [cytoplasm] + Reduced glutathione [cytoplasm] → Cys-Gly [extracellular] + 5-L-Glutamyl-L-alanine [extracellular]. g-glutamyltransferase (e), encoded by (GGT3P) or (GGT1) or (GGT1) or (GGT1).
- Cys-Gly + H2O → L-Cysteine + Glycine in the extracellular. alanyl aminopeptidase (cys-gly) (e) (EC 3.4.11.1, 3.4.11.2, 3.4.11.23), encoded by ANPEP.
- 5-L-Glutamyl-L-alanine [extracellular] → 5-Oxoproline [cytoplasm] + L-Alanine [cytoplasm]. gamma-glutamylcyclotransferase, encoded by GGCT.
- 5-Oxoproline + ATP + 2 H2O → ADP + L-Glutamate + H+ + Phosphate in the cytoplasm. 5-Oxoproline amidohydrolase (ATP-hydrolysing) (ir), encoded by OPLAH.
- 2 Reduced glutathione + Hydrogen peroxide ⇌ Oxidized glutathione + 2 H2O in the mitochondrion. glutathione peroxidase, mitochondria (EC 1.11.1.9), encoded by (PRDX3) or (GPX4) or (PRDX3).
- 2 Reduced glutathione + Hydrogen peroxide ⇌ Oxidized glutathione + 2 H2O in the extracellular. glutathione peroxidase (e) (EC 1.11.1.9), encoded by (GPX3) or (GPX6).

Subsystem: Glutathione Metabolism